One subsystem of Generated by homology with MetaCyc database (JunGeng/Microbiota-D3), a genome-scale metabolic model of Anaerobutyricum hallii DSM 3353: 5 reactions and 7 genes.

- 1-(o-carboxyphenylamino)-1'-deoxyribulose 5'-phosphate + H+ → CO2 + (1S,2R)-1-C-(indol-3-yl)glycerol 3-phosphate + H2O in the system. indole-3-glycerol phosphate synthase (EC 4.1.1.48), encoded by trpC.
- (1S,2R)-1-C-(indol-3-yl)glycerol 3-phosphate ⇌ D-glyceraldehyde 3-phosphate + indole in the system. Indole-3-glycerol phosphate lyase;;indoleglycerol phosphate aldolase;indole-3-glycerol phosphate lyase (EC 4.1.2.8), encoded by trpA.
- indole + L-serine → L-tryptophan + H2O in the system. tryptophan synthase;tryptophan synthase beta subunit dimer (EC 4.2.1.122), encoded by trpB or KDJ91_RS02715.
- chorismate + L-glutamine ⇌ anthranilate + L-glutamate + H+ + pyruvate in the system. anthranilate synthase (EC 4.1.3.27), encoded by trpD or trpE or KDJ91_RS05275.
- N-(5-phosphoribosyl)-anthranilate + diphosphate ⇌ anthranilate + 5-phospho-alpha-D-ribose 1-diphosphate in the system. anthranilate phosphoribosyl transferase;anthranilate phosphoribosyltransferase (EC 2.4.2.18), encoded by trpD or KDJ91_RS05275.

Subsystem: L-tryptophan biosynthesis